Selenocompound metabolism in an organism or community that the file does not name
Subsystem of Model Exported from COBRA Toolbox (emilpaulitz/PCM), a genome-scale metabolic model of an organism or community that the file does not name. It holds 6 reactions and 13 genes.

- 5-Methyltetrahydropteroyltri-L-glutamate + Selenohomocysteine -> Tetrahydropteroyltri-L-glutamate + L-Selenomethionine in the chloroplast. 5-methyltetrahydropteroyltri-L-glutamate:L-selenohomocysteine Se-methyltransferase (EC 2.1.1.14), encoded by LOC101250617 or lcl_NC_015447.3_prot_NP_001306983.1_2000 or lcl_NC_015447.3_prot_XP_010312196.1_1999.
- 3 NADPH + 5 H+, proton + Selenite -> 3 H2O, water + 3 NADP+ + Hydrogen selenide in the chloroplast. hydrogen selenide:NADP+ oxidoreductase (EC 1.8.1.9), encoded by LOC101254347 or LOC101266017 or lcl_NC_015447.3_prot_XP_004249259.1_1812.
- 3 H2O, water + 6 Oxidized ferredoxin + Hydrogen selenide <-> 8 H+, proton + 6 Reduced ferredoxin + Selenite in the chloroplast. Hydrogen-sulfide:ferredoxin oxidoreductase (EC 1.8.7.1), encoded by LOC101055609.
- Adenosine 5-triphosphate + H+, proton + Selenate -> Diphosphate, Pyrophosphate + Adenylyl selenate in the chloroplast. ATP:selenate adenylyltransferase (EC 2.7.7.4), encoded by LOC101256557 or LOC101259979 or lcl_NC_015440.3_prot_XP_004234019.3_40 or lcl_NC_015440.3_prot_XP_004234020.1_41 or lcl_NC_015446.3_prot_XP_004247614.1_2034. Imported from aragem model, gpr from Uniprot
- 2 NADPH + 2 H+, proton + Methylselenic acid <-> 2 H2O, water + 2 NADP+ + Methaneselenol in the chloroplast. methaneselenol:NADP+ oxidoreductase (EC 1.8.1.9), encoded by LOC101254347 or LOC101266017 or lcl_NC_015447.3_prot_XP_004249259.1_1812.
- O-Acetyl-L-serine + Hydrogen selenide -> Acetate + H+, proton + L-Selenocysteine in the chloroplast. O3-Acetyl-L-serine acetate-lyase (adding hydrogen sulfide) (EC 2.5.1.47), encoded by LOC101254617.